A KEGG organism pathway
Organism: Cellulomonas sp. ATA003 (Prokaryotes > Bacteria > Actinomycetota > Cellulomonas)
Projected from a reference pathway through KEGG orthologs, so not all of it need apply to this organism.
Only part of this genome's gene assignments is listed here.

Reaction sequence 1:
1) alpha-D-Galactose => alpha-D-Galactose 1-phosphate. ATP + alpha-D-Galactose <=> ADP + alpha-D-Galactose 1-phosphate (R01092, EC 2.7.1.6). Catalysed by galactokinase: galK (REH70_02160).
2) alpha-D-Galactose 1-phosphate => UDP-alpha-D-galactose. UDP-glucose + alpha-D-Galactose 1-phosphate <=> D-Glucose 1-phosphate + UDP-alpha-D-galactose (R00955, EC 2.7.7.12). Catalysed by UDPglucose--hexose-1-phosphate uridylyltransferase: galT (REH70_02165).

Reaction sequence 2 (genes listed for only part of it):
1) D-Glucose 1-phosphate => dTDP-glucose. dTTP + D-Glucose 1-phosphate <=> Diphosphate + dTDP-glucose (R02328, EC 2.7.7.24). Catalysed by glucose-1-phosphate thymidylyltransferase: rfbA (REH70_03535).
2) dTDP-glucose => dTDP-4-oxo-6-deoxy-D-glucose. dTDP-glucose <=> dTDP-4-oxo-6-deoxy-D-glucose + H2O (R06513, EC 4.2.1.46). Catalysed by dTDP-glucose 4,6-dehydratase: rfbB (REH70_03370).
3) dTDP-4-oxo-6-deoxy-D-glucose => dTDP-4-dehydro-beta-L-rhamnose. Reaction R06514.
4) dTDP-4-dehydro-beta-L-rhamnose => dTDP-L-rhamnose. dTDP-L-rhamnose + NADP+ <=> dTDP-4-dehydro-beta-L-rhamnose + NADPH + H+ (R02777, EC 1.1.1.133). Catalysed by dTDP-4-dehydrorhamnose reductase: rfbD (REH70_03530).

Further reactions:
* alpha-D-Glucosamine 1-phosphate => N-Acetyl-alpha-D-glucosamine 1-phosphate. Acetyl-CoA + alpha-D-Glucosamine 1-phosphate <=> CoA + N-Acetyl-alpha-D-glucosamine 1-phosphate (R05332, EC 2.3.1.157). Catalysed by bifunctional UDP-N-acetylglucosamine pyrophosphorylase / glucosamine-1-phosphate N-acetyltransferase: glmU (REH70_15695).
* N-Acetyl-alpha-D-glucosamine 1-phosphate => UDP-N-acetyl-alpha-D-glucosamine. UTP + N-Acetyl-alpha-D-glucosamine 1-phosphate <=> Diphosphate + UDP-N-acetyl-alpha-D-glucosamine (R00416, EC 2.7.7.23). Catalysed by bifunctional UDP-N-acetylglucosamine pyrophosphorylase / glucosamine-1-phosphate N-acetyltransferase: glmU.
* D-glycero-beta-D-manno-Heptose 7-phosphate => D-glycero-beta-D-manno-Heptose 1,7-bisphosphate. ATP + D-glycero-beta-D-manno-Heptose 7-phosphate <=> ADP + D-glycero-beta-D-manno-Heptose 1,7-bisphosphate (R05646, EC 2.7.1.167). Catalysed by D-beta-D-heptose 7-phosphate kinase / D-beta-D-heptose 1-phosphate adenosyltransferase: REH70_02985.
* D-glycero-beta-D-manno-Heptose 1-phosphate => ADP-D-glycero-beta-D-manno-heptose. ATP + D-glycero-beta-D-manno-Heptose 1-phosphate <=> Diphosphate + ADP-D-glycero-beta-D-manno-heptose (R05644, EC 2.7.7.70). Catalysed by D-beta-D-heptose 7-phosphate kinase / D-beta-D-heptose 1-phosphate adenosyltransferase: REH70_02985.
* D-Mannose 1-phosphate => GDP-mannose. GTP + D-Mannose 1-phosphate <=> Diphosphate + GDP-mannose (R00885, EC 2.7.7.13). Catalysed by mannose-1-phosphate guanylyltransferase: REH70_15090.
* alpha-D-Glucose => alpha-D-Glucose 6-phosphate. Polyphosphate + alpha-D-Glucose <=> Polyphosphate + alpha-D-Glucose 6-phosphate (R02189, EC 2.7.1.63). Catalysed by polyphosphate glucokinase: REH70_01615.
* D-Glucose 1-phosphate => ADP-glucose. ATP + D-Glucose 1-phosphate <=> Diphosphate + ADP-glucose (R00948, EC 2.7.7.27). Catalysed by glucose-1-phosphate adenylyltransferase: glgC (REH70_06410).

This pathway is Biosynthesis of nucleotide sugars - Cellulomonas sp. ATA003.
KEGG pathway cela01250
Class: Pathway map

Modules complete in this genome:
* UDP-Gal biosynthesis, Gal => UDP-Gal (M00554)
